657318.4 (emmamglass/PATHGENN): D-Glutamine and D-glutamate metabolism
Organism: Agathobacter rectalis DSM 17629
4 reactions and 4 genes.
The model file names no subsystems; reactions are grouped by the subsystem or pathway that their identifiers have in BiGG, VMH, KEGG or MetaCyc, so a group may be only a fragment of its pathway.
The model names genes by KEGG entries, such as hht:F506_08165. These are probably homologs, not this organism's own genes.

1. D-Glutamine amidohydrolase (rxn01153_c), EC 3.5.1.2, 3.5.1.35, 3.5.1.38
   D-Glutamine + H2O → D-Glutamate + NH3  (cytosol)
   Genes: hht:F506_08165

2. Glutamate Racemase (rxn00193_c), EC 5.1.1.3
   L-Glutamate ⇌ D-Glutamate  (cytosol)
   Genes: ert:EUR_03060

3. UDP-N-acetylmuramoyl-L-alanine:D-glutamate ligase(ADP-forming) (rxn02008_c), EC 6.3.2.9
   UDP-N-acetylmuramoyl-L-alanine + ATP + D-Glutamate → UDP-N-acetylmuramoyl-L-alanyl-D-glutamate + ADP + Phosphate + H+  (cytosol)
   Genes: ert:EUR_18210

4. UDP-N-acetylmuramate:L-alanine ligase (ADP-forming) (rxn02286_c), EC 6.3.2.8
   UDP-MurNAc + ATP + L-Alanine → UDP-N-acetylmuramoyl-L-alanine + ADP + Phosphate + H+  (cytosol)
   Genes: ert:EUR_01020